# Cardiolipin Biosynthesis CL(8:0/13:0/24:0/25:0) (SMP0670960)

Organism: Rattus norvegicus
Category: Metabolite Pathway / Metabolic
Propagated by homology from SMP0228647

## Summary
Cardiolipin (CL) is an important component of the inner mitochondrial membrane where it constitutes about 20% of the total lipid composition. It is essential for the optimal function of numerous enzymes that are involved in mitochondrial energy metabolism (Wikipedia). Cardiolipin biosynthesis occurs mainly in the mitochondria, but there also exists an alternative synthesis route for CDP-diacylglycerol that takes place in the endoplasmic reticulum. This second route may supplement this pathway. All membrane-localized enzymes are coloured dark green in the image. First, dihydroxyacetone phosphate (or glycerone phosphate) from glycolysis is used by the cytosolic enzyme glycerol-3-phosphate dehydrogenase [NAD(+)] to synthesize sn-glycerol 3-phosphate. Second, the mitochondrial outer membrane enzyme glycerol-3-phosphate acyltransferase esterifies an acyl-group to the sn-1 position of sn-glycerol 3-phosphate to form 1-acyl-sn-glycerol 3-phosphate (lysophosphatidic acid or LPA). Third, the enzyme 1-acyl-sn-glycerol-3-phosphate acyltransferase converts LPA into phosphatidic acid (PA or 1,2-diacyl-sn-glycerol 3-phosphate) by esterifying an acyl-group to the sn-2 position of the glycerol backbone. PA is then transferred to the inner mitochondrial membrane to continue cardiolipin synthesis. Fourth, magnesium-dependent phosphatidate cytidylyltransferase catalyzes the conversion of PA into CDP-diacylglycerol. Fifth, CDP-diacylglycerol--glycerol-3-phosphate 3-phosphatidyltransferase synthesizes phosphatidylglycerophosphate (PGP). Sixth, phosphatidylglycerophosphatase and protein-tyrosine phosphatase dephosphorylates PGP to form phosphatidylglycerol (PG). Last, cardiolipin synthase catalyzes the synthesis of cardiolipin by transferring a phosphatidyl group from a second CDP-diacylglycerol to PG. It requires a divalent metal cation cofactor.

## References
PMID 15057822, PMID 22673903, PMID 15489334, PMID 15632090